filtered-Reactions.tbl (DriesClose/Validation-PaRMMoSaHN): type IV lipoteichoic acid biosynthesis (S. pneumoniae)
Organism: an organism or community that the file does not name
3 reactions and 1 gene.

reaction | equation | compartment | EC | gene rule | PMID
ATP:choline phosphotransferase | ATP + Choline -> H+ + ADP + Phosphocholine | cytosol | 2.7.1.32 | HFBJIN_23840 | -
CTP:choline-phosphate cytidylyltransferase | CTP + Phosphocholine <-> PPi + CDPcholine | cytosol | 2.7.7.15 | HFBJIN_23840 | -
CTP:choline-phosphate cytidylyltransferase | CTP + 2-Trimethylaminoethylphosphonate <-> PPi + CMP-2-trimethylaminoethylphosphonate | cytosol | 2.7.7.15 | HFBJIN_23840 | -